Folate metabolism in Mycobacterium abscessus 5S 1215
Subsystem of AGORA2 Mycobacterium abscessus 5S 1215, a genome-scale metabolic model of Mycobacterium abscessus 5S 1215, version 2.01. It holds 24 reactions and 19 genes.
Reactions are grouped by the subsystem they have in other AGORA2 strains.

1. 4-amino-4-deoxychorismate synthase, EC 2.6.1.85
   chorismate + L-glutamine → 4-amino-4-deoxychorismate + L-glutamate  (cytoplasm)
   Genes: 1001734.3.1924_22.peg or 1001734.3.4256_21.peg

2. 4-aminobenzoate synthase, EC 4.1.3.38
   4-amino-4-deoxychorismate → 4-Aminobenzoate + proton + Pyruvate  (cytoplasm)
   Genes: 1001734.3.409.peg

3. dihydropteroate synthase, EC 2.5.1.15
   2-Amino-4-hydroxy-6-hydroxymethyl-7,8-dihydropteridine + 4-Aminobenzoate → Dihydropteroate + Water  (cytoplasm)
   Genes: HJ84_RS24170

4. dihydrofolate synthase, EC 6.3.2.12
   ATP + Dihydropteroate + L-glutamate → ADP + 7,8-Dihydrofolate + proton + hydrogenphosphate  (cytoplasm)
   Genes: 1001734.3.1420_11_19.peg

5. dihydrofolate reductase, EC 1.5.1.3
   7,8-Dihydrofolate + Nicotinamide adenine dinucleotide phosphate ⇌ Folate + Nicotinamide adenine dinucleotide phosphate - reduced  (cytoplasm)
   Genes: HJ84_RS13935

6. Dihydrofolate Reductase, EC 1.5.1.3
   7,8-Dihydrofolate + proton + Nicotinamide adenine dinucleotide phosphate - reduced ⇌ Nicotinamide adenine dinucleotide phosphate + 5,6,7,8-Tetrahydrofolate  (cytoplasm)
   Genes: 1001734.3.2341_12.peg

7. TetrahydrofolateL-glutamate gamma-ligase (ADP-forming), EC 6.3.2.17
   ATP + L-glutamate + 5,6,7,8-Tetrahydrofolate → ADP + proton + hydrogenphosphate + Tetrahydrofolyl-[Glu](2)  (cytoplasm)
   Genes: 1001734.3.1420_11_19.peg

8. dihydropteroate synthase, EC 2.5.1.15
   2-Amino-4-hydroxy-6-hydroxymethyl-7,8-dihydropteridine diphosphate + 4-Aminobenzoate → Dihydropteroate + Diphosphate  (cytoplasm)
   Genes: 1001734.3.212.peg

9. Folylpolyglutamate Synthetase (10Fthf), EC 6.3.2.17
   10-Formyltetrahydrofolate + ATP + 4 L-glutamate → 10-formyltetrahydrofolate-[Glu](5) + ADP + 3 Water + proton + hydrogenphosphate  (cytoplasm)
   Genes: HJ84_RS18350 and HJ84_RS18350

10. alkaline phosphatase (Dihydroneopterin), EC 3.1.3.1
   7,8-dihydroneopterin 3-triphosphate(4-) + 3 Water → Dihydroneopterin + 2 proton + 3 hydrogenphosphate  (cytoplasm)
   Genes: HJ84_RS04440

11. dihydroneopterin aldolase, EC 4.1.2.25
   Dihydroneopterin → 2-Amino-4-hydroxy-6-hydroxymethyl-7,8-dihydropteridine + glycolaldehyde  (cytoplasm)
   Genes: 1001734.3.213_7.peg

12. 2-amino-4-hydroxy-6-hydroxymethyldihydropteridine diphosphokinase, EC 2.7.6.3
   2-Amino-4-hydroxy-6-hydroxymethyl-7,8-dihydropteridine + ATP → 2-Amino-4-hydroxy-6-hydroxymethyl-7,8-dihydropteridine diphosphate + AMP + proton  (cytoplasm)
   Genes: 1001734.3.214.peg

13. Meso-diaminopimelate D-dehydrogenase, EC 1.4.1.16
   meso-2,6-Diaminoheptanedioate + Water + Nicotinamide adenine dinucleotide phosphate ⇌ proton + L-2-Amino-6-oxopimelate + Nicotinamide adenine dinucleotide phosphate - reduced + Ammonium  (cytoplasm)
   Genes: 1001734.3.1610.peg or 1001734.3.1892.peg

14. Dihydroneopterin triphosphate pyrophosphatase, EC 3.6.1.-
   7,8-dihydroneopterin 3-triphosphate(4-) + Water → Dihydroneopterin monophosphate + proton + Diphosphate  (cytoplasm)

15. Dihydroneopterin monophosphate dephosphorylase, EC 3.6.1.-
   Dihydroneopterin monophosphate + Water → Dihydroneopterin + hydrogenphosphate  (cytoplasm)

16. 5-Formethyltetrahydrofolate Cyclo-Ligase, EC 6.3.3.2
   5-formyltetrahydrofolate(2-) + ATP → ADP + 5,10-Methenyltetrahydrofolate + hydrogenphosphate  (cytoplasm)
   Genes: HJ84_RS15770

17. Methenyltetrahydrofolate Cyclohydrolase, EC 3.5.4.9
   Water + 5,10-Methenyltetrahydrofolate ⇌ 10-Formyltetrahydrofolate + proton  (cytoplasm)
   Genes: HJ84_RS10615 and HJ84_RS10615

18. formyltetrahydrofolate deformylase, EC 3.5.1.10
   10-Formyltetrahydrofolate + Water → Formate + proton + 5,6,7,8-Tetrahydrofolate  (cytoplasm)
   Genes: HJ84_RS16825

19. Methylenetetrahydrofolate Dehydrogenase (NADP), EC 1.5.1.5
   5,10-Methylenetetrahydrofolate + Nicotinamide adenine dinucleotide phosphate ⇌ 5,10-Methenyltetrahydrofolate + Nicotinamide adenine dinucleotide phosphate - reduced  (cytoplasm)
   Genes: HJ84_RS10615 and HJ84_RS10615

20. methylenetetrahydrofolate reductase NADPH2, EC 1.5.1.20
   5-Methyltetrahydrofolate + Nicotinamide adenine dinucleotide phosphate ⇌ 2 proton + 5,10-Methylenetetrahydrofolate + Nicotinamide adenine dinucleotide phosphate - reduced  (cytoplasm)
   Genes: HJ84_RS22155

21. GTP 7, 8-8, 9-Dihydrolase, EC 3.5.4.16
   GTP + Water → Formamidopyrimidine nucleoside triphosphate  (cytoplasm)
   Genes: HJ84_RS24175

22. Formamidopyrimidine Nucleoside Triphosphate 7, 8-8, 9-Dihydrolase, EC 3.5.4.16
   Formamidopyrimidine nucleoside triphosphate + Water → 2,5-Diaminopyrimidine nucleoside triphosphate + Formate + proton  (cytoplasm)
   Genes: HJ84_RS24175

23. GTP 7, 8-8, 9-Dihydrolase, EC 3.5.4.16
   2,5-Diaminopyrimidine nucleoside triphosphate → 2,5-Diamino-6-(5-triphosphoryl-3,4-trihydroxy-2-oxopentyl)- amino-4-oxopyrimidine  (cytoplasm)
   Genes: HJ84_RS24175

24. 2-Amino-4-Hydroxy-6- (Erythro-1, 2, 3-Trihydroxypropyl) Dihydropteridine Triphosphate 7, 8-8, 9-Dihydrolase, EC 3.5.4.16
   7,8-dihydroneopterin 3-triphosphate(4-) + Water → 2,5-Diamino-6-(5-triphosphoryl-3,4-trihydroxy-2-oxopentyl)- amino-4-oxopyrimidine  (cytoplasm)
   Genes: HJ84_RS24175

Genes: 1001734.3.409.peg, 1001734.3.1924_22.peg, 1001734.3.4256_21.peg, HJ84_RS04440, 1001734.3.1610.peg, 1001734.3.1892.peg, HJ84_RS13935, 1001734.3.2341_12.peg, 1001734.3.1420_11_19.peg, 1001734.3.213_7.peg, HJ84_RS24170, 1001734.3.212.peg, HJ84_RS18350, HJ84_RS15770, HJ84_RS16825, 1001734.3.214.peg, HJ84_RS22155, HJ84_RS10615, HJ84_RS24175